Peptidoglycan biosynthesis in Selenomonas sputigena (strain ATCC 35185 / DSM 20758 / VPI D19B-28)
Subsystem of Path2Models BMID000000140825, a genome-scale metabolic model of Selenomonas sputigena (strain ATCC 35185 / DSM 20758 / VPI D19B-28). It holds 16 reactions and 18 genes.
The model assigns no subsystems; reactions are grouped by the KEGG pathway of their KEGG reaction, so a group may be only a fragment of its pathway. Arrows are two-way because the pipeline did not curate directions.

- H(+) + UDP-N-acetylmuramoyl-L-alanyl-D-glutamyl-6-carboxy-L-lysyl-D-alanyl-D-alanine + ADP + phosphate ⇌ UDP-N-acetylmuramoyl-L-alanyl-D-gamma-glutamyl-meso-2,6-diaminoheptanedioate(4-) + ATP + D-alanyl-D-alanine in the intracellular. UDP-N-acetylmuramoyl-L-alanyl-D-glutamyl-meso-2,6-diaminoheptanedioate:D-alanyl-D-alanine ligase(ADP-forming) (EC 6.3.2.10, 6.3.2.15), encoded by Selsp_1823 or MetaCyc_GCBU_1865_MONOMER.
- H(+) + D-alanyl-D-alanine + ADP + phosphate ⇌ 2 D-alanine zwitterion + ATP in the intracellular. D-alanine:D-alanine ligase (ADP-forming) (EC 6.3.2.4), encoded by Selsp_1818 or MetaCyc_GCBU_1860_MONOMER.
- H(+) + ADP + UDP-N-acetyl-alpha-D-muramoyl-L-alanyl-gamma-D-glutamyl-L-lysyl-D-alanyl-D-alanine + phosphate ⇌ ATP + D-alanyl-D-alanine + UDP-N-acetylmuramoyl-L-alanyl-D-gamma-glutamyl-L-lysine(3-) in the intracellular. UDP-N-acetylmuramoyl-L-alanyl-D-glutamyl-L-lysine:alanyl-D-alanine ligase (ADP-forming) (EC 6.3.2.10), encoded by Selsp_1823.
- H(+) + ADP + UDP-N-acetylmuramoyl-L-alanyl-D-gamma-glutamyl-L-lysine(3-) + phosphate ⇌ ATP + L-lysinium(1+) + UDP-N-acetylmuramoyl-L-alanyl-D-glutamate(4-) in the intracellular. UDP-N-acetylmuramoyl-L-alanyl-D-glutamate:L-lysine gamma-ligase (ADP-forming) (EC 6.3.2.7), encoded by MetaCyc_GCBU_1865_MONOMER.
- H(+) + UDP-N-acetylmuramoyl-L-alanyl-D-gamma-glutamyl-meso-2,6-diaminoheptanedioate(4-) + ADP + phosphate ⇌ ATP + meso-2,6-diaminopimelic acid dizwitterion + UDP-N-acetylmuramoyl-L-alanyl-D-glutamate(4-) in the intracellular. UDP-N-acetylmuramoyl-L-alanyl-D-glutamate:(L)-meso-2,6-diaminoheptanedioate gamma-ligase (ADP-forming) (EC 6.3.2.13), encoded by Selsp_1823 or MetaCyc_GCBU_1865_MONOMER.
- H(+) + ADP + phosphate + UDP-N-acetylmuramoyl-L-alanyl-D-glutamate(4-) ⇌ UDP-N-acetylmuramoyl-L-alaninate(3-) + ATP + D-glutamate in the intracellular. UDP-N-acetylmuramoyl-L-alanine:D-glutamate ligase(ADP-forming) (EC 6.3.2.9), encoded by Selsp_1821 or MetaCyc_GCBU_1863_MONOMER.
- H(+) + UDP-N-acetylmuramoyl-L-alaninate(3-) + ADP + phosphate ⇌ ATP + L-alanine zwitterion + UDP-N-acetyl-alpha-D-muramate in the intracellular. UDP-N-acetylmuramate:L-alanine ligase (ADP-forming) (EC 6.3.2.8), encoded by Selsp_1819 or MetaCyc_GCBU_1861_MONOMER.
- H(+) + NADH(2-) + UDP-N-acetyl-3-O-(1-carboxylatovinyl)-alpha-D-glucosamine ⇌ UDP-N-acetyl-alpha-D-muramate + NAD(+) in the intracellular. UDP-N-acetylmuramate:NADP+ oxidoreductase (EC 1.1.1.158), encoded by Selsp_1156.
- H(+) + UDP-N-acetyl-3-O-(1-carboxylatovinyl)-alpha-D-glucosamine + NADPH ⇌ NADP(+) + UDP-N-acetyl-alpha-D-muramate in the intracellular. UDP-N-acetylmuramate:NADP+ oxidoreductase (EC 1.1.1.158), encoded by Selsp_1156 or MetaCyc_GCBU_1186_MONOMER.
- H2O + Undecaprenyl diphosphate ⇌ H(+) + ditrans,octacis-undecaprenyl phosphate + phosphate in the intracellular. undecaprenyl-diphosphate phosphohydrolase (EC 3.6.1.27), encoded by Selsp_0699.
- undecaprenyldiphosphonato-N-acetylmuramoyl-L-alanyl-D-gamma-glutamyl-L-lysyl-D-alanyl-D-alanine + UMP(2-) ⇌ UDP-N-acetyl-alpha-D-muramoyl-L-alanyl-gamma-D-glutamyl-L-lysyl-D-alanyl-D-alanine + ditrans,octacis-undecaprenyl phosphate in the intracellular. UDPMurAc(oyl-L-Ala-D-gamma-Glu-L-Lys-D-Ala-D-Ala):undecaprenyl-phosphate phospho-N-acetylmuramoyl-pentapeptide-transferase (EC 2.7.8.13), encoded by Selsp_1822.
- UDP-N-acetylmuramoyl-L-alanyl-D-glutamyl-6-carboxy-L-lysyl-D-alanyl-D-alanine + ditrans,octacis-undecaprenyl phosphate ⇌ N-acetylmuramoyl-L-alanyl-D-glutamyl-meso-2,6-diaminopimelyl-D-alanyl-D-alanine-diphosphoundecaprenol + UMP(2-) in the intracellular. UDP-N-acetylmuramoyl-L-alanyl-gamma-D-glutamyl-meso-2,6-diaminopimeloyl-D-alanyl-D-alanine:undecaprenyl-phosphate phospho-N-acetylmuramoyl-pentapeptide-transferase (EC 2.7.8.13), encoded by Selsp_1822 or MetaCyc_GCBU_1864_MONOMER.
- H(+) + N-acetylmuramoyl-L-alanyl-D-glutamyl-meso-2,6-diaminopimelyl-D-alanyl-D-alanine-diphosphoundecaprenyl-N-acetylglucosamine + UDP ⇌ N-acetylmuramoyl-L-alanyl-D-glutamyl-meso-2,6-diaminopimelyl-D-alanyl-D-alanine-diphosphoundecaprenol + UDP-N-acetyl-alpha-D-glucosamine(2-) in the intracellular. UDP-N-acetyl-D-glucosamine:undecaprenyl-diphospho-N-acetylmuramoyl-L-alanyl-gamma-D-glutamyl-meso-2,6-diaminopimeloyl-D-alanyl-D-alanine 4-beta-N-acetylglucosaminlytransferase (EC 2.4.1.227), encoded by Selsp_1820 or MetaCyc_GCBU_1862_MONOMER.
- UDP-N-acetyl-alpha-D-glucosamine(2-) + phosphoenolpyruvate ⇌ UDP-N-acetyl-3-O-(1-carboxylatovinyl)-alpha-D-glucosamine + phosphate in the intracellular. Phosphoenolpyruvate:UDP-N-acetyl-D-glucosamine 1-carboxyvinyl-transferase (EC 2.5.1.7), encoded by Selsp_0226 or MetaCyc_GCBU_233_MONOMER.
- H(+) + undecaprenyldiphosphonato-N-acetyl-(N-acetylglucosaminyl)muramoyl-L-alanyl-gamma-D-glutamyl-L-lysyl-D-alanyl-D-alanine + UDP ⇌ undecaprenyldiphosphonato-N-acetylmuramoyl-L-alanyl-D-gamma-glutamyl-L-lysyl-D-alanyl-D-alanine + UDP-N-acetyl-alpha-D-glucosamine(2-) in the intracellular. UDP-N-acetyl-D-glucosamine:N-acetyl-alpha-D-muramyl(oyl-L-Ala-gamma-D-Glu-L-Lys-D-Ala-D-Ala)-diphosphoundecaprenol 4-beta-N-acetylglucosaminlytransferase (EC 2.4.1.227), encoded by Selsp_1820 or MetaCyc_GCBU_1862_MONOMER.
- [GlcNAc-(1->4)-Mur2Ac(oyl-L-Ala-g-D-Glu-A2pm-D-Ala-D-Ala)]n-diphosphoundecaprenol + Undecaprenyl diphosphate ⇌ [GlcNAc-(1->4)-Mur2Ac(oyl-L-Ala-g-D-Glu-A2pm-D-Ala-D-Ala)]n-diphosphoundecaprenol + N-acetylmuramoyl-L-alanyl-D-glutamyl-meso-2,6-diaminopimelyl-D-alanyl-D-alanine-diphosphoundecaprenyl-N-acetylglucosamine in the intracellular. [poly-N-acetyl-D-glucosaminyl-(1->4)-(N-acetyl-D-muramoylpentapeptide)]-diphosphoundecaprenol:[N-acetyl-D-glucosaminyl-(1->4)-N-acetyl-D-muramoylpentapeptide]-diphosphoundecaprenol polysaccharidetransferase (EC 2.4.1.129), encoded by Selsp_1113.

Genes: Selsp_1823, MetaCyc_GCBU_1865_MONOMER, Selsp_1819, MetaCyc_GCBU_1861_MONOMER, Selsp_1821, MetaCyc_GCBU_1863_MONOMER, Selsp_1818, MetaCyc_GCBU_1860_MONOMER, Selsp_0226, MetaCyc_GCBU_233_MONOMER, Selsp_1156, MetaCyc_GCBU_1186_MONOMER, Selsp_0699, Selsp_1820, MetaCyc_GCBU_1862_MONOMER, Selsp_1822, MetaCyc_GCBU_1864_MONOMER, Selsp_1113